# Nucleotide metabolism - Azonexus hydrophilus
KEGG pathway ahv01232
Organism: Azonexus hydrophilus (Prokaryotes > Bacteria > Betaproteobacteria > Azonexus)
Genes are placed on KEGG's reference pathway by orthology. The organism may not use every step.
Class: Pathway map

[Deoxyribonucleotide biosynthesis, ADP/GDP/CDP/UDP => dATP/dGTP/dCTP/dUTP (module M00053, complete in this genome)]
Step 1: ADP => dADP. dADP + Thioredoxin disulfide + H2O <=> Thioredoxin + ADP (R02017, EC 1.17.4.1). Catalysed by ribonucleoside-diphosphate reductase alpha chain: AADV58_09275, AADV58_13695, AADV58_17740; ribonucleoside-diphosphate reductase beta chain: AADV58_09290.
Step 2: dADP <=> dATP. ATP + dADP <=> ADP + dATP (R01137, EC 2.7.4.6). Catalysed by nucleoside-diphosphate kinase: ndk (AADV58_07605).
Step 3: New starting compound: GDP => dGDP. dGDP + Thioredoxin disulfide + H2O <=> GDP + Thioredoxin (R02019, EC 1.17.4.1). Catalysed by ribonucleoside-diphosphate reductase alpha chain: AADV58_09275, AADV58_13695, AADV58_17740; ribonucleoside-diphosphate reductase beta chain: AADV58_09290.
Step 4: dGDP <=> dGTP. ATP + dGDP <=> ADP + dGTP (R01857, EC 2.7.4.6). Catalysed by nucleoside-diphosphate kinase: ndk.
Step 5: New starting compound: CDP => dCDP. dCDP + Thioredoxin disulfide + H2O <=> Thioredoxin + CDP (R02024, EC 1.17.4.1). Catalysed by ribonucleoside-diphosphate reductase alpha chain: AADV58_09275, AADV58_13695, AADV58_17740; ribonucleoside-diphosphate reductase beta chain: AADV58_09290.
Step 6: dCDP <=> dCTP. ATP + dCDP <=> ADP + dCTP (R02326, EC 2.7.4.6). Catalysed by nucleoside-diphosphate kinase: ndk.
Step 7: New starting compound: UDP <=> dUDP. dUDP + Thioredoxin disulfide + H2O <=> Thioredoxin + UDP (R02018, EC 1.17.4.1). Catalysed by ribonucleoside-diphosphate reductase alpha chain: AADV58_09275, AADV58_13695, AADV58_17740; ribonucleoside-diphosphate reductase beta chain: AADV58_09290.
Step 8: dUDP <=> dUTP. ATP + dUDP <=> ADP + dUTP (R02331, EC 2.7.4.6). Catalysed by nucleoside-diphosphate kinase: ndk.

[Pyrimidine deoxyribonucleotide biosynthesis, UDP => dTTP (module M00938, complete in this genome)]
Step 1: UDP <=> dUDP. Reaction R02018 (AADV58_09275, AADV58_13695, AADV58_17740, AADV58_09290), as in step 7 of module M00053.
Step 2: dUDP <=> dUTP. Reaction R02331 (ndk), as in step 8 of module M00053.
Step 3: dUTP => dUMP. dUTP + H2O <=> dUMP + Diphosphate (R02100, EC 3.6.1.23). Catalysed by dUTP diphosphatase: dut (AADV58_14205).
Step 4: dUMP => dTMP. dUMP + 5,10-Methylenetetrahydrofolate <=> Dihydrofolate + dTMP (R02101, EC 2.1.1.45). Catalysed by thymidylate synthase: AADV58_04370.
Step 5: dTMP => dTDP. ATP + dTMP <=> ADP + dTDP (R02094, EC 2.7.4.9). Catalysed by dTMP kinase: tmk (AADV58_10065).
Step 6: dTDP <=> dTTP. ATP + dTDP <=> ADP + dTTP (R02093, EC 2.7.4.6). Catalysed by nucleoside-diphosphate kinase: ndk.

[Guanine ribonucleotide biosynthesis, IMP => GDP,GTP (module M00050, complete in this genome)]
Step 1: IMP => Xanthosine 5'-phosphate. IMP + NAD+ + H2O <=> Xanthosine 5'-phosphate + NADH + H+ (R01130, EC 1.1.1.205). Catalysed by IMP dehydrogenase: guaB (AADV58_10395).
Step 2: Xanthosine 5'-phosphate => GMP. ATP + Xanthosine 5'-phosphate + Ammonia <=> AMP + Diphosphate + GMP (R01230, EC 6.3.5.2). Catalysed by GMP synthase (glutamine-hydrolysing): guaA (AADV58_10390). Alternatively: ATP + Xanthosine 5'-phosphate + L-Glutamine + H2O <=> AMP + Diphosphate + GMP + L-Glutamate (R01231, EC 6.3.5.2). Catalysed by GMP synthase (glutamine-hydrolysing): guaA.
Step 3: GMP <=> GDP. ATP + GMP <=> ADP + GDP (R00332, EC 2.7.4.8). Catalysed by guanylate kinase: gmk (AADV58_03255).
Step 4: GDP <=> GTP. ATP + GDP <=> ADP + GTP (R00330, EC 2.7.4.6). Catalysed by nucleoside-diphosphate kinase: ndk.

[Pyrimidine ribonucleotide biosynthesis, UMP => UDP/UTP,CDP/CTP (module M00052, complete in this genome)]
Step 1: UMP <=> UDP. ATP + UMP <=> ADP + UDP (R00158, EC 2.7.4.22). Catalysed by uridylate kinase: pyrH (AADV58_11025).
Step 2: UDP <=> UTP. ATP + UDP <=> ADP + UTP (R00156, EC 2.7.4.6). Catalysed by nucleoside-diphosphate kinase: ndk.
Step 3: UTP => CTP. ATP + UTP + Ammonia <=> ADP + Orthophosphate + CTP (R00571, EC 6.3.4.2). Catalysed by CTP synthase: AADV58_09410. Alternatively: ATP + UTP + L-Glutamine + H2O <=> ADP + Orthophosphate + CTP + L-Glutamate (R00573, EC 6.3.4.2). Catalysed by CTP synthase: AADV58_09410.
Step 4: CTP <=> CDP. ATP + CDP <=> ADP + CTP (R00570, EC 2.7.4.6). Catalysed by nucleoside-diphosphate kinase: ndk.

[Adenine ribonucleotide degradation, AMP => Urate (module M00958, complete in this genome)]
Step 1: AMP => IMP. Reaction R00181. No gene is listed for this step.
Step 2: IMP => Inosine. IMP + H2O <=> Inosine + Orthophosphate (R01126, EC 3.1.3.5). Catalysed by 5'/3'-nucleotidase: surE (AADV58_08535).
Step 3: From the substrate of step 1: AMP => Adenosine. AMP + H2O <=> Adenosine + Orthophosphate (R00183, EC 3.1.3.5). Catalysed by 5'/3'-nucleotidase: surE.
Step 4: Adenosine => Inosine. Adenosine + H2O <=> Inosine + Ammonia (R01560, EC 3.5.4.4). Catalysed by purine-nucleoside/S-methyl-5'-thioadenosine phosphorylase / adenosine deaminase: pgeF (AADV58_10760).
Step 5: Inosine <=> Hypoxanthine. Inosine + Orthophosphate <=> Hypoxanthine + alpha-D-Ribose 1-phosphate (R01863, EC 2.4.2.1). Catalysed by purine-nucleoside/S-methyl-5'-thioadenosine phosphorylase / adenosine deaminase: pgeF; purine/pyrimidine-nucleoside phosphorylase: AADV58_07085.
Step 6: Hypoxanthine => Xanthine. Hypoxanthine + NAD+ + H2O <=> Xanthine + NADH + H+ (R01768, EC 1.17.1.4). Catalysed by xanthine dehydrogenase small subunit: xdhA (AADV58_07270); xanthine dehydrogenase large subunit: xdhB (AADV58_07265).
Step 7: Xanthine => Urate. Xanthine + NAD+ + H2O <=> Urate + NADH + H+ (R02103, EC 1.17.1.4). Catalysed by xanthine dehydrogenase small subunit: xdhA; xanthine dehydrogenase large subunit: xdhB.

[Adenine ribonucleotide biosynthesis, IMP => ADP,ATP (module M00049, complete in this genome)]
Step 1: IMP => N6-(1,2-Dicarboxyethyl)-AMP. GTP + IMP + L-Aspartate <=> GDP + Orthophosphate + N6-(1,2-Dicarboxyethyl)-AMP (R01135, EC 6.3.4.4). Catalysed by adenylosuccinate synthase: AADV58_07680.
Step 2: N6-(1,2-Dicarboxyethyl)-AMP => AMP. N6-(1,2-Dicarboxyethyl)-AMP <=> Fumarate + AMP (R01083, EC 4.3.2.2). Catalysed by adenylosuccinate lyase: purB (AADV58_06125).
Step 3: AMP <=> ADP. ATP + AMP <=> 2 ADP (R00127, EC 2.7.4.3). Catalysed by adenylate kinase: adk (AADV58_06865).
Step 4: ADP <=> ATP. ATP + NDP <=> ADP + Nucleoside triphosphate (R00331, EC 2.7.4.6). Catalysed by nucleoside-diphosphate kinase: ndk.

[Guanine ribonucleotide degradation, GMP => Urate (module M00959, complete in this genome)]
Step 1: GMP => Guanosine. GMP + H2O <=> Guanosine + Orthophosphate (R01227, EC 3.1.3.5). Catalysed by 5'/3'-nucleotidase: surE.
Step 2: Guanosine <=> Guanine. Guanosine + Orthophosphate <=> Guanine + alpha-D-Ribose 1-phosphate (R02147, EC 2.4.2.1). Catalysed by purine-nucleoside/S-methyl-5'-thioadenosine phosphorylase / adenosine deaminase: pgeF; purine/pyrimidine-nucleoside phosphorylase: AADV58_07085.
Step 3: Guanine => Xanthine. Guanine + H2O <=> Xanthine + Ammonia (R01676, EC 3.5.4.3). Catalysed by guanine deaminase: guaD (AADV58_07235).
Step 4: Xanthine => Urate. Reaction R02103 (xdhA, xdhB), as in step 7 of module M00958.

[Further reactions]
* Adenine => Hypoxanthine. Adenine + H2O <=> Hypoxanthine + Ammonia (R01244, EC 3.5.4.2). Catalysed by adenine deaminase: AADV58_07300.
* Hypoxanthine => IMP. IMP + Diphosphate <=> Hypoxanthine + 5-Phospho-alpha-D-ribose 1-diphosphate (R01132, EC 2.4.2.8). Catalysed by hypoxanthine phosphoribosyltransferase: AADV58_11065.
* dGTP => Deoxyguanosine. dGTP + H2O <=> Deoxyguanosine + Triphosphate (R01856, EC 3.1.5.1). Catalysed by dGTPase: dgt (AADV58_09210).
* dGMP => Deoxyguanosine. dGMP + H2O <=> Deoxyguanosine + Orthophosphate (R01968, EC 3.1.3.5). Catalysed by 5'/3'-nucleotidase: surE.
* Guanine => GMP. GMP + Diphosphate <=> Guanine + 5-Phospho-alpha-D-ribose 1-diphosphate (R01229, EC 2.4.2.22, 2.4.2.8). Catalysed by hypoxanthine phosphoribosyltransferase: AADV58_11065; xanthine phosphoribosyltransferase: gpt (AADV58_07320).
* dGMP <=> dGDP. ATP + dGMP <=> ADP + dGDP (R02090, EC 2.7.4.8). Catalysed by guanylate kinase: gmk.
* Cytosine => Uracil. Cytosine + H2O <=> Uracil + Ammonia (R00974, EC 3.5.4.1). Catalysed by cytosine/creatinine deaminase: AADV58_07215.
* Uracil => UMP. UMP + Diphosphate <=> Uracil + 5-Phospho-alpha-D-ribose 1-diphosphate (R00966, EC 2.4.2.9). Catalysed by uracil phosphoribosyltransferase: upp (AADV58_11805); pyrimidine operon attenuation protein / uracil phosphoribosyltransferase: pyrR (AADV58_03040).
* UMP => Uridine. UMP + H2O <=> Uridine + Orthophosphate (R00963, EC 3.1.3.5). Catalysed by 5'/3'-nucleotidase: surE.
* Uridine <=> Uracil. Uridine + Orthophosphate <=> Uracil + alpha-D-Ribose 1-phosphate (R01876, EC 2.4.2.2). Catalysed by purine/pyrimidine-nucleoside phosphorylase: AADV58_07085.
* CMP => Cytidine. CMP + H2O <=> Cytidine + Orthophosphate (R00511, EC 3.1.3.5). Catalysed by 5'/3'-nucleotidase: surE.
* Cytidine <=> Cytosine. Cytidine + Orthophosphate <=> Cytosine + alpha-D-Ribose 1-phosphate (R02296, EC 2.4.2.2). Catalysed by purine/pyrimidine-nucleoside phosphorylase: AADV58_07085.
* dUMP => dUDP. ATP + dUMP <=> ADP + dUDP (R02098, EC 2.7.4.9). Catalysed by dTMP kinase: tmk.
* dUMP => Deoxyuridine. dUMP + H2O <=> Deoxyuridine + Orthophosphate (R02102, EC 3.1.3.5). Catalysed by 5'/3'-nucleotidase: surE.
* dCMP => Deoxycytidine. dCMP + H2O <=> Deoxycytidine + Orthophosphate (R01664, EC 3.1.3.5). Catalysed by 5'/3'-nucleotidase: surE.
* dCTP => dUTP. dCTP + H2O <=> dUTP + Ammonia (R02325, EC 3.5.4.13). Catalysed by dCTP deaminase: dcd (AADV58_04350).
* dTMP => Thymidine. dTMP + H2O <=> Thymidine + Orthophosphate (R01569, EC 3.1.3.5). Catalysed by 5'/3'-nucleotidase: surE.
* Thymidine <=> Thymine. Thymidine + Orthophosphate <=> Thymine + 2-Deoxy-D-ribose 1-phosphate (R01570, EC 2.4.2.2). Catalysed by purine/pyrimidine-nucleoside phosphorylase: AADV58_07085.
* dTTP => dTMP. dTTP + H2O <=> dTMP + Diphosphate (R11323, EC 3.6.1.-). Catalysed by nucleoside triphosphate pyrophosphatase: AADV58_00610.
* Adenosine <=> AMP. ATP + Adenosine <=> ADP + AMP (R00185, EC 2.7.1.20). Catalysed by adenosine kinase: AADV58_02870.
* Adenosine <=> Adenine. Adenosine + Orthophosphate <=> Adenine + alpha-D-Ribose 1-phosphate (R01561, EC 2.4.2.1). Catalysed by purine-nucleoside/S-methyl-5'-thioadenosine phosphorylase / adenosine deaminase: pgeF; purine/pyrimidine-nucleoside phosphorylase: AADV58_07085.
* Xanthine => Xanthosine 5'-phosphate. Xanthosine 5'-phosphate + Diphosphate <=> Xanthine + 5-Phospho-alpha-D-ribose 1-diphosphate (R02142, EC 2.4.2.22, 2.4.2.8). Catalysed by hypoxanthine phosphoribosyltransferase: AADV58_11065; xanthine phosphoribosyltransferase: gpt.
* Xanthosine 5'-phosphate => Xanthosine. Xanthosine 5'-phosphate + H2O <=> Xanthosine + Orthophosphate (R02719, EC 3.1.3.5). Catalysed by 5'/3'-nucleotidase: surE.
* Xanthosine <=> Xanthine. Xanthosine + Orthophosphate <=> Xanthine + alpha-D-Ribose 1-phosphate (R02297, EC 2.4.2.1). Catalysed by purine/pyrimidine-nucleoside phosphorylase: AADV58_07085.
* UTP => UMP. UTP + H2O <=> UMP + Diphosphate (R00662, EC 3.6.1.-). Catalysed by nucleoside triphosphate pyrophosphatase: AADV58_00610; UTP pyrophosphatase: AADV58_06410.
* CTP => CMP. CTP + H2O <=> CMP + Diphosphate (R00515, EC 3.6.1.-). Catalysed by nucleoside triphosphate pyrophosphatase: AADV58_00610.
* XTP => Xanthosine 5'-phosphate. XTP + H2O <=> Xanthosine 5'-phosphate + Diphosphate (R02720, EC 3.6.1.66). Catalysed by XTP/dITP diphosphohydrolase: rdgB (AADV58_03230).
* dIDP <=> dITP. ATP + dIDP <=> ADP + dITP (R03530, EC 2.7.4.6). Catalysed by nucleoside-diphosphate kinase: ndk.
* dITP => 2'-Deoxyinosine 5'-phosphate. dITP + H2O <=> 2'-Deoxyinosine 5'-phosphate + Diphosphate (R03531, EC 3.6.1.66). Catalysed by XTP/dITP diphosphohydrolase: rdgB.
* 2'-Deoxyinosine 5'-phosphate => Deoxyinosine. 2'-Deoxyinosine 5'-phosphate + H2O <=> Deoxyinosine + Orthophosphate (R12958, EC 3.1.3.5). Catalysed by 5'/3'-nucleotidase: surE.
* IDP <=> ITP. ATP + IDP <=> ADP + ITP (R00722, EC 2.7.4.6). Catalysed by nucleoside-diphosphate kinase: ndk.
* dAMP <=> dADP. ATP + dAMP <=> ADP + dADP (R01547, EC 2.7.4.3). Catalysed by adenylate kinase: adk.
* dAMP => Deoxyadenosine. dAMP + H2O <=> Deoxyadenosine + Orthophosphate (R02088, EC 3.1.3.5). Catalysed by 5'/3'-nucleotidase: surE.

[Modules complete in this genome]
* Adenine ribonucleotide biosynthesis, IMP => ADP,ATP (M00049)
* Guanine ribonucleotide biosynthesis, IMP => GDP,GTP (M00050)
* Pyrimidine ribonucleotide biosynthesis, UMP => UDP/UTP,CDP/CTP (M00052)
* Deoxyribonucleotide biosynthesis, ADP/GDP/CDP/UDP => dATP/dGTP/dCTP/dUTP (M00053)
* Pyrimidine deoxyribonucleotide biosynthesis, UDP => dTTP (M00938)
* Guanine ribonucleotide degradation, GMP => Urate (M00959)
* Adenine ribonucleotide degradation, AMP => Urate (M00958)
